Caprolactam degradation in Acidaminococcus intestini (strain RyC-MR95)
Subsystem of Path2Models BMID000000142045, a genome-scale metabolic model of Acidaminococcus intestini (strain RyC-MR95). It holds 1 reaction and 2 genes.
The model assigns no subsystems; reactions are grouped by the KEGG pathway of their KEGG reaction, so a group may be only a fragment of its pathway. Arrows are two-way because the pipeline did not curate directions.

1. (S)-3-hydroxyacyl-CoA:NAD+ oxidoreductase (MNXR60328_i), EC 1.1.1.157, 1.1.1.35
   H(+) + NADH(2-) + 3-oxoadipyl-CoA(5-) ⇌ 3-hydroxyadipyl-CoA + NAD(+)  (intracellular)
   Genes: Acin_0721 or Acin_1270
   KEGG R06941

Genes: Acin_0721, Acin_1270